# Folate transport and metabolism - Rahnella aceris ZF458
KEGG pathway race04981
Organism: Rahnella aceris ZF458 (Prokaryotes > Bacteria > Enterobacteria > Rahnella)
The steps and any description are KEGG's general ones. This genome's genes are matched to them by orthology.
Class: Organismal Systems > Digestive system

## Genes
* folA (JHW33_13050): type 3 dihydrofolate reductase [K00287; EC 1.5.1.3]
* metH (JHW33_14885): methionine synthase [K00548; EC 2.1.1.13]
* thyA (JHW33_20840): thymidylate synthase [K00560; EC 2.1.1.45]
* JHW33_21850: serine hydroxymethyltransferase [K00600; EC 2.1.2.1]
* JHW33_11770: 5-formyltetrahydrofolate cyclo-ligase [K01934; EC 6.3.3.2]
